SRR9274610.asm1 (Gibbons-Lab/2021_microbiome_course_data): Alternate Carbon Metabolism
Organism: an organism or community that the file does not name
139 reactions and 114 genes.
The model file names no subsystems; reactions are grouped by the subsystem or pathway that their identifiers have in BiGG, VMH, KEGG or MetaCyc, so a group may be only a fragment of its pathway.

1. S-Propane-1,2-diol facilitated transport (12PPDt)
   (S)-Propane-1,2-diol [extracellular space] ⇌ (S)-Propane-1,2-diol [cytosol]
   Genes: k141_51_75

2. Lacaldehyde reductase (S-propane-1,2-diol forming) (LCARS), EC 1.1.1.77
   H+ + L-Lactaldehyde + NADH ⇌ (S)-Propane-1,2-diol + NAD+  (cytosol)
   Genes: k141_122_29 or k141_98_83

3. 1,3-propanediol dehydrogenase (13PPDH2)
   3-Hydroxypropanal + H+ + NADPH ⇌ 1,3-Propanediol + NADP+  (cytosol)
   Genes: k141_106_69

4. 2-dehydro-D-gluconate reductase (NADH) (2DGLCNRx)
   2-Dehydro-D-gluconate + H+ + NADH → D-Gluconate + NAD+  (cytosol)
   Genes: k141_46_6 or k141_71_221

5. 5-keto-D-gluconate 5-reductase (5DKGR)
   D-Gluconate + NAD+ ⇌ 5-Dehydro-D-gluconate + H+ + NADH  (cytosol)
   Genes: k141_104_30

6. 5-dehydro-D-gluconate reductase (5DGLCNR), EC 1.1.1.69
   5-Dehydro-D-gluconate + H+ + NADPH → D-Gluconate + NADP+  (cytosol)
   Genes: k141_104_30

7. Gluconokinase (GNK), EC 2.7.1.12
   ATP + D-Gluconate → 6-Phospho-D-gluconate + ADP + H+  (cytosol)
   Genes: k141_177_20

8. L-idonate 5-dehydrogenase (IDOND), EC 1.1.1.264, 1.1.1.366
   5-Dehydro-D-gluconate + H+ + NADH ⇌ L-Idonate + NAD+  (cytosol)

9. 2-dehydro-D-gluconate reductase (NADPH) (2DGLCNRy), EC 1.1.1.215
   2-Dehydro-D-gluconate + H+ + NADPH → D-Gluconate + NADP+  (cytosol)
   Genes: k141_46_6 or k141_71_221

10. Alpha-amylase (AAMYL)
   1,4-alpha-D-glucan → Maltohexaose  (cytosol)
   Genes: k141_51_47

11. Amylomaltase (maltohexaose) (AMALT4), EC 2.4.1.25
   Maltose + Maltohexaose → D-Glucose + Maltoheptaose  (cytosol)
   Genes: k141_154_13

12. Xylose isomerase (XYLI2), EC 5.3.1.5
   D-Glucose ⇌ D-Fructose  (cytosol)
   Genes: k141_125_47

13. Hexokinase (D-fructose:ATP) (HEX7), EC 2.7.1.1, 2.7.1.4
   ATP + D-Fructose → ADP + D-Fructose 6-phosphate + H+  (cytosol)
   Genes: k141_129_7 or k141_158_3 or k141_42_95 or k141_44_37

14. D-fructose 6-phosphate phosphatase (F6PP)
   D-Fructose 6-phosphate + H2O → D-Fructose + Phosphate  (cytosol)
   Genes: k141_104_151 or k141_51_56

15. Mannose-6-phosphate isomerase (MAN6PI), EC 5.3.1.8
   D-Mannose 6-phosphate ⇌ D-Fructose 6-phosphate  (cytosol)
   Genes: k141_106_43 or k141_137_6 or k141_147_53

16. Maltodextrin glucosidase (maltoheptaose) (MLTG5), EC 3.2.1.20
   H2O + Maltoheptaose → D-Glucose + Maltohexaose  (cytosol)
   Genes: k141_122_104 or k141_92_23

17. Maltodextrin glucosidase (maltohexaose) (MLTG4), EC 3.2.1.20
   H2O + Maltohexaose → D-Glucose + Maltopentaose  (cytosol)
   Genes: k141_122_104 or k141_92_23

18. Amylomaltase (maltopentaose) (AMALT3), EC 2.4.1.25
   Maltose + Maltopentaose → D-Glucose + Maltohexaose  (cytosol)
   Genes: k141_154_13

19. Maltodextrin phosphorylase (maltohexaose) (MLTP2), EC 2.4.1.1
   Maltohexaose + Phosphate ⇌ D-Glucose 1-phosphate + Maltopentaose  (cytosol)
   Genes: k141_106_167

20. Maltodextrin phosphorylase (maltopentaose) (MLTP1), EC 2.4.1.1
   Maltopentaose + Phosphate ⇌ D-Glucose 1-phosphate + Maltotetraose  (cytosol)
   Genes: k141_106_167

21. Maltodextrin phosphorylase (maltoheptaose) (MLTP3), EC 2.4.1.1
   Maltoheptaose + Phosphate ⇌ D-Glucose 1-phosphate + Maltohexaose  (cytosol)
   Genes: k141_106_167

22. Phosphoglucomutase (PGMT), EC 5.4.2.2, 5.4.2.5, 5.4.2.8
   D-Glucose 1-phosphate ⇌ D-Glucose 6-phosphate  (cytosol)
   Genes: k141_104_217 or k141_163_34 or k141_46_33 or k141_88_12

23. UDPglucose--hexose-1-phosphate uridylyltransferase (UGLT), EC 2.7.7.12
   Alpha-D-Galactose 1-phosphate + UDPglucose ⇌ D-Glucose 1-phosphate + UDPgalactose  (cytosol)

24. UDPglucose 4-epimerase (UDPG4E), EC 5.1.3.2
   UDPglucose ⇌ UDPgalactose  (cytosol)
   Genes: k141_108_3 or k141_125_353 or k141_56_3 or k141_71_14

25. Amylomaltase (maltotetraose) (AMALT2), EC 2.4.1.25
   Maltose + Maltotetraose → D-Glucose + Maltopentaose  (cytosol)
   Genes: k141_154_13

26. Maltodextrin glucosidase (maltopentaose) (MLTG3), EC 3.2.1.20, 3.2.1.74
   H2O + Maltopentaose → D-Glucose + Maltotetraose  (cytosol)
   Genes: k141_122_104 or k141_92_23

27. Maltodextrin glucosidase (maltotetraose) (MLTG2)
   H2O + Maltotetraose → D-Glucose + Maltotriose  (cytosol)
   Genes: k141_122_104 or k141_122_98 or k141_92_23

28. Amylomaltase (maltotriose) (AMALT1), EC 2.4.1.25
   Maltose + Maltotriose → D-Glucose + Maltotetraose  (cytosol)
   Genes: k141_154_13

29. Maltooligosyltrehalose synthase (maltotetraose) (MOTS1)
   Maltotetraose → Maltosyltrehalose  (cytosol)

30. Maltooligosyltrehalose trehalohydrolase (maltosyltrehalose) (MOTH1)
   H2O + Maltosyltrehalose → Maltose + Trehalose  (cytosol)
   Genes: k141_3_8

31. Maltose trehalose isomerase (MTI), EC 5.4.99.16
   Trehalose ⇌ Maltose  (cytosol)
   Genes: k141_122_104 or k141_122_98

32. Maltodextrin glucosidase (maltotriose) (MLTG1), EC 3.2.1.20
   H2O + Maltotriose → D-Glucose + Maltose  (cytosol)
   Genes: k141_104_98 or k141_122_104 or k141_122_98 or k141_92_23

33. Maltooligosyltrehalose synthase (maltopentaose) (MOTS2)
   Maltopentaose → Maltotriosyltrehalose  (cytosol)

34. Maltooligosyltrehalose trehalohydrolase (maltotriosyltrehalose) (MOTH2)
   H2O + Maltotriosyltrehalose → Maltotriose + Trehalose  (cytosol)
   Genes: k141_3_8

35. Maltooligosyltrehalose synthase (maltoheptaose) (MOTS4)
   Maltoheptaose → Maltopentaosyltrehalose  (cytosol)

36. Maltooligosyltrehalose trehalohydrolase (maltopentaosyltrehalose) (MOTH4)
   H2O + Maltopentaosyltrehalose → Maltopentaose + Trehalose  (cytosol)
   Genes: k141_3_8

37. Alpha-amylase (periplasm) (AAMYLpp)
   1,4-alpha-D-glucan → Maltohexaose  (periplasm)
   Genes: k141_122_104

38. N-acetylmuramate 6-phosphate hydrolase (ACM6PH), EC 4.2.1.126
   N-acetylmuramate 6-phosphate + H2O → N-Acetyl-D-glucosamine 6-phosphate + D-Lactate  (cytosol)
   Genes: k141_51_108

39. N-acetylglucosamine-6-phosphate deacetylase (AGDC), EC 3.5.1.25
   N-Acetyl-D-glucosamine 6-phosphate + H2O → Acetate + D-Glucosamine 6-phosphate  (cytosol)
   Genes: k141_125_213 or k141_98_112

40. Glucosamine-6-phosphate deaminase (G6PDA), EC 3.5.99.6
   D-Glucosamine 6-phosphate + H2O → D-Fructose 6-phosphate + Ammonium  (cytosol)
   Genes: k141_132_83

41. N-acetylmannosamine 6-phosphate epimerase (AMANAPEr), EC 5.1.3.9
   N-Acetyl-D-mannosamine 6-phosphate ⇌ N-Acetyl-D-glucosamine 6-phosphate  (cytosol)

42. Alcohol dehydrogenase (methanol) (ALCD1), EC 1.1.1.244
   Methanol + NAD+ ⇌ Formaldehyde + H+ + NADH  (cytosol)
   Genes: k141_118_12 or k141_122_29 or k141_98_83

43. Alcohol dehydrogenase (glycerol) (ALCD19), EC 1.1.1.21, 1.1.1.72
   D-Glyceraldehyde + H+ + NADH ⇌ Glycerol + NAD+  (cytosol)
   Genes: k141_122_29

44. Glycerol kinase (GLYK), EC 2.7.1.30
   ATP + Glycerol → ADP + Glycerol 3-phosphate + H+  (cytosol)
   Genes: k141_106_147 or k141_177_20

45. Glycerol-3-phosphate dehydrogenase (NADP) (G3PD2), EC 1.1.1.94
   Glycerol 3-phosphate + NADP+ ⇌ Dihydroxyacetone phosphate + H+ + NADPH  (cytosol)
   Genes: k141_88_16

46. Alkaline phosphatase (ALKP), EC 3.1.3.1, 3.1.3.2
   Dihydroxyacetone phosphate + H2O → Dihydroxyacetone + Phosphate  (cytosol)
   Genes: k141_122_96 or k141_162_26

47. Dihydroxyacetone phosphotransferase (DHAPT), EC 2.7.1.121
   Dihydroxyacetone + Phosphoenolpyruvate → Dihydroxyacetone phosphate + Pyruvate  (cytosol)
   Genes: k141_125_330

48. L-fuculose 1-phosphate aldolase (FCLPA), EC 4.1.2.17
   L-Fuculose 1-phosphate ⇌ Dihydroxyacetone phosphate + L-Lactaldehyde  (cytosol)
   Genes: k141_137_23

49. Rhamnulose-1-phosphate aldolase (RMPA), EC 4.1.2.19
   L-Rhamnulose 1-phosphate ⇌ Dihydroxyacetone phosphate + L-Lactaldehyde  (cytosol)
   Genes: k141_122_30 or k141_122_33

50. Tagatose-bisphosphate aldolase (TGBPA), EC 4.1.2.40
   D-Tagatose 1,6-biphosphate ⇌ Dihydroxyacetone phosphate + Glyceraldehyde 3-phosphate  (cytosol)
   Genes: k141_52_64

51. 2-dehydro-3-deoxy-6-phosphogalactonate aldolase (DDPGALA), EC 4.1.2.21, 4.1.2.55
   2-Dehydro-3-deoxy-D-galactonate 6-phosphate ⇌ Glyceraldehyde 3-phosphate + Pyruvate  (cytosol)

52. Methylisocitrate lyase (MCITL2), EC 4.1.3.30
   Methylisocitrate ⇌ Pyruvate + Succinate  (cytosol)
   Genes: k141_170_4

53. 3-oxoacid CoA-transferase (Succinyl-CoA: 3-methylbutanoate) (OCOAT2r)
   3-Methylbutanoic acid + Succinyl-CoA ⇌ Isovaleryl-CoA + Succinate  (cytosol)
   Genes: k141_23_57

54. 3-Methylbutanoyl-CoA:(acceptor) 2,3-oxidoreductase (MBCOAi), EC 1.3.8.4, 1.3.8.7, 1.3.99.10
   FAD + Isovaleryl-CoA ⇌ 3-Methylbut-2-enoyl-CoA + FADH2  (cytosol)

55. Propanoyl-CoA: succinate CoA-transferase (PPCSCT), EC 2.8.3.1
   Propanoyl-CoA + Succinate → Propionate (n-C3:0) + Succinyl-CoA  (cytosol)
   Genes: k141_23_57

56. Acetate-CoA ligase (ADP-forming) (ACCOAL), EC 6.2.1.13
   ATP + CoA + Propionate (n-C3:0) → ADP + Phosphate + Propanoyl-CoA  (cytosol)
   Genes: k141_122_42 or k141_60_17

57. 2-methylcitrate synthase (MCITS), EC 2.3.3.5
   H2O + Oxaloacetate + Propanoyl-CoA → 2-Methylcitrate + CoA + H+  (cytosol)
   Genes: k141_88_68

58. 2-methylcitrate dehydratase (MCITD), EC 4.2.1.79
   2-Methylcitrate → Cis-2-Methylaconitate + H2O  (cytosol)

59. 2-methylisocitrate dehydratase (MICITDr), EC 4.2.1.99
   Cis-2-Methylaconitate + H2O ⇌ Methylisocitrate  (cytosol)
   Genes: k141_88_66

60. Phosphate acetyltransferase (PTA2), EC 2.3.1.222, 2.3.1.8
   Phosphate + Propanoyl-CoA → CoA + Propanoyl phosphate  (cytosol)
   Genes: k141_118_9 or k141_122_110

61. Propionate kinase (PPAKr), EC 2.7.2.15
   ADP + Propanoyl phosphate ⇌ ATP + Propionate (n-C3:0)  (cytosol)
   Genes: k141_122_109

62. Methylmalonyl-CoA mutase (MMM)
   Succinyl-CoA → (S)-Methylmalonyl-CoA  (cytosol)
   Genes: k141_88_49

63. Methylmalonyl-CoA decarboxylase (MMCD), EC 4.1.1.41, 4.1.1.9
   H+ + (S)-Methylmalonyl-CoA → CO2 + Propanoyl-CoA  (cytosol)
   Genes: k141_52_59

64. Methylmalonyl-CoA epimerase (MME), EC 5.1.99.1
   (R)-Methylmalonyl-CoA ⇌ (S)-Methylmalonyl-CoA  (cytosol)
   Genes: k141_52_58

65. Methylmalonyl-CoA mutase (MMM2), EC 5.4.99.2
   Succinyl-CoA → (R)-Methylmalonyl-CoA  (cytosol)
   Genes: k141_88_49 or (k141_88_48 and k141_88_49)

66. Glycerol-3-phosphatase (G3PT), EC 3.1.3.2, 3.1.3.21
   Glycerol 3-phosphate + H2O → Glycerol + Phosphate  (cytosol)
   Genes: k141_51_56

67. Alcohol dehydrogenase (butanol) (ALCD4), EC 1.1.1.-
   Butanol + NAD+ ⇌ Butanal + H+ + NADH  (cytosol)
   Genes: k141_122_29

68. Aldehyde dehydrogenase (butanal, NAD) (ALDD4)
   Butanal + H2O + NAD+ → Butyrate (n-C4:0) + 2 H+ + NADH  (cytosol)

69. Aldehyde dehydrogenase (propanal, NADP) (ALDD3y)
   H2O + NADP+ + Propanal → 2 H+ + NADPH + Propionate (n-C3:0)  (cytosol)
   Genes: k141_106_69

70. Altronate hydrolase (ALTRH), EC 4.2.1.7
   D-Altronate → 2-Dehydro-3-deoxy-D-gluconate + H2O  (cytosol)
   Genes: k141_106_117

71. 2-dehydro-3-deoxygluconokinase (DDGLK), EC 2.7.1.178, 2.7.1.45
   2-Dehydro-3-deoxy-D-gluconate + ATP → 2-Dehydro-3-deoxy-D-gluconate 6-phosphate + ADP + H+  (cytosol)
   Genes: k141_106_115

72. N-acetyl-D-mannosamine kinase (AMANK), EC 2.7.1.60
   N-Acetyl-D-mannosamine + ATP → N-Acetyl-D-mannosamine 6-phosphate + ADP + H+  (cytosol)
   Genes: k141_42_95 or k141_79_10

73. L-fucose isomerase (ARABDI), EC 5.3.1.3
   D Arabinose ⇌ D-Ribulose  (cytosol)
   Genes: k141_106_145

74. L-arabinose isomerase (ARAI), EC 5.3.1.4, 5.3.1.5
   L-Arabinose ⇌ L-Ribulose  (cytosol)
   Genes: k141_137_24

75. L-ribulokinase (L-ribulose) (RBK_L1), EC 2.7.1.16
   ATP + L-Ribulose → ADP + H+ + L-Ribulose 5-phosphate  (cytosol)
   Genes: k141_122_33 or k141_125_48 or k141_137_25

76. L-ribulose-phosphate 4-epimerase (RBP4E), EC 5.1.3.4
   L-Ribulose 5-phosphate ⇌ D-Xylulose 5-phosphate  (cytosol)
   Genes: k141_137_23 or k141_163_38

77. 3,5-cyclic-nucleotide phosphodiesterase (CDGUNPD)
   Cyclic diguanosine monophosphate + H2O → 5-Phosphoguanylyl(3->5)guanosine + H+  (cytosol)
   Genes: k141_140_28 or k141_14_6 or k141_158_6 or k141_15_37 or k141_71_13

78. 2,4-dihydroxyhept-2-ene-1,7-dioic acid aldolase (DHEDAA), EC 4.1.2.52
   2,4-Dihydroxyhept-2-enedioate → Pyruvate + Succinic semialdehyde  (cytosol)

79. 2,5-diketo-D-gluconate reductase (DKGLCNR1)
   2,5-diketo-D-gluconate + H+ + NADPH → 2-Dehydro-L-gulonate + NADP+  (cytosol)
   Genes: k141_95_40

80. 2-Dehydro-L-gulonate reductase to gluconate (NADH) (2DGULRGx)
   2-Dehydro-L-gulonate + H+ + NADH → D-Gluconate + NAD+  (cytosol)
   Genes: k141_46_6

81. 2-Dehydro-L-gulonate reductase to gluconate (NADPH) (2DGULRGy)
   2-Dehydro-L-gulonate + H+ + NADPH → D-Gluconate + NADP+  (cytosol)
   Genes: k141_46_6

82. 2-dehydro-L-gulonate reductase (NADH) (2DGULRx)
   2-Dehydro-L-gulonate + H+ + NADH → L-Idonate + NAD+  (cytosol)
   Genes: k141_46_6 or k141_71_221

83. 2-dehydro-L-gulonate reductase (NADPH) (2DGULRy)
   2-Dehydro-L-gulonate + H+ + NADPH → L-Idonate + NADP+  (cytosol)
   Genes: k141_46_6 or k141_71_221

84. 2,5-diketo-D-gluconate reductase (NADH) (DKGLCNR2x)
   2,5-diketo-D-gluconate + H+ + NADH → 5-Dehydro-D-gluconate + NAD+  (cytosol)
   Genes: k141_46_6 or k141_71_221

85. 2,5-diketo-D-gluconate reductase (NADPH) (DKGLCNR2y), EC 1.1.1.215
   2,5-diketo-D-gluconate + H+ + NADPH → 5-Dehydro-D-gluconate + NADP+  (cytosol)
   Genes: k141_46_6 or k141_71_221

86. Deoxyribokinase (DRBK), EC 2.7.1.15
   ATP + Deoxyribose → 2-Deoxy-D-ribose 5-phosphate + ADP + H+  (cytosol)
   Genes: k141_44_37 or k141_44_38

87. Deoxyribose-phosphate aldolase (DRPA), EC 4.1.2.4
   2-Deoxy-D-ribose 5-phosphate → Acetaldehyde + Glyceraldehyde 3-phosphate  (cytosol)
   Genes: k141_104_62 or k141_177_18

88. Aldehyde dehydrogenase (acetaldehyde, NADP) (ALDD2y), EC 1.2.1.-, 1.2.1.4, 1.2.1.5
   Acetaldehyde + H2O + NADP+ → Acetate + 2 H+ + NADPH  (cytosol)
   Genes: k141_106_69 or k141_155_28 or k141_95_94

89. D(-)-tartrate dehydratase (DTARTD), EC 4.2.1.81
   D-tartrate → H2O + Oxaloacetate  (cytosol)
   Genes: k141_58_76

90. D-xylonate dehydratase (DXYLTD)
   D-Xylonate ⇌ 2-dehydro-3-deoxy-D-arabinonate + H2O  (cytosol)
   Genes: k141_88_60

91. D-fructose 1-phosphate phosphatase (F1PP)
   D-Fructose 1-phosphate + H2O → D-Fructose + Phosphate  (cytosol)
   Genes: k141_104_151 or k141_51_56

92. L-fucose isomerase (FCI), EC 5.3.1.3
   L-Fucose ⇌ L-fuculose  (cytosol)
   Genes: k141_106_145

93. L-fuculokinase (FCLK), EC 2.7.1.51
   ATP + L-fuculose → ADP + L-Fuculose 1-phosphate + H+  (cytosol)

94. Beta-fructofuranosidase (FFSD), EC 3.2.1.26
   H2O + Sucrose 6-phosphate → D-Fructose + D-Glucose 6-phosphate  (cytosol)
   Genes: k141_129_5 or k141_92_27

95. Galactarate dehydratase (GALCTD), EC 4.2.1.42
   D-Galactarate → 5-Dehydro-4-deoxy-D-glucarate + H2O  (cytosol)
   Genes: k141_106_117

96. 5-dehydro-4-deoxyglucarate aldolase (GLCRAL), EC 4.1.2.20
   5-Dehydro-4-deoxy-D-glucarate → 2-Hydroxy-3-oxopropanoate + Pyruvate  (cytosol)

97. Hydroxypyruvate isomerase (HPYRI), EC 5.3.1.22
   Hydroxypyruvate ⇌ 2-Hydroxy-3-oxopropanoate  (cytosol)

98. Galactonate dehydratase (GALCTND), EC 4.2.1.140, 4.2.1.6
   D-Galactonate → 2-Dehydro-3-deoxy-D-galactonate + H2O  (cytosol)

99. 2-dehydro-3-deoxygalactonokinase (DDGALK), EC 2.7.1.178, 2.7.1.58
   2-Dehydro-3-deoxy-D-galactonate + ATP → 2-Dehydro-3-deoxy-D-galactonate 6-phosphate + ADP + H+  (cytosol)

100. Aldose-1-epimerase (GALM2pp), EC 5.1.3.3
   Beta D-Galactose → D-Galactose  (periplasm)
   Genes: k141_104_332 or k141_104_335

101. A-galactosidase (melibiose) (GALS3), EC 3.2.1.22
   H2O + Melibiose → D-Galactose + D-Glucose  (cytosol)
   Genes: k141_122_104 or k141_136_122 or k141_23_21 or k141_92_23

102. Galactokinase (GALKr), EC 2.7.1.6
   ATP + D-Galactose ⇌ ADP + Alpha-D-Galactose 1-phosphate + H+  (cytosol)
   Genes: k141_137_9

103. Galactitol-1-phosphate dehydrogenase (GLTPD), EC 1.1.1.251
   Galactitol 1-phosphate + NAD+ ⇌ H+ + NADH + D-Tagatose 6-phosphate  (cytosol)
   Genes: k141_98_83

104. Phosphofructokinase (PFK_2), EC 2.7.1.11, 2.7.1.144, 2.7.1.56
   ATP + D-Tagatose 6-phosphate → ADP + H+ + D-Tagatose 1,6-biphosphate  (cytosol)
   Genes: k141_104_155 or k141_88_77

105. Glucuronate isomerase (D-glucuronate) (GUI1), EC 5.3.1.12
   D-Glucuronate ⇌ D-Fructuronate  (cytosol)
   Genes: k141_20_81

106. Mannonate oxidoreductase (MANAO), EC 1.1.1.57
   D-Mannonate + NAD+ ⇌ D-Fructuronate + H+ + NADH  (cytosol)

107. Glucuronate isomerase (D-galacturonate) (GUI2), EC 5.3.1.12
   D-Galacturonate ⇌ D-Tagaturonate  (cytosol)
   Genes: k141_20_81

108. Tagaturonate reductase (TAGURr), EC 1.1.1.58
   D-Altronate + NAD+ ⇌ H+ + NADH + D-Tagaturonate  (cytosol)
   Genes: k141_20_83

109. Hydroxypyruvate reductase (NADH) (HPYRRx), EC 1.1.1.26, 1.1.1.29, 1.1.1.81
   H+ + Hydroxypyruvate + NADH → (R)-Glycerate + NAD+  (cytosol)
   Genes: k141_104_160 or k141_109_5 or k141_46_6 or k141_71_221

110. Hydroxypyruvate reductase (NADPH) (HPYRRy), EC 1.1.1.79, 1.1.1.81
   H+ + Hydroxypyruvate + NADPH → (R)-Glycerate + NADP+  (cytosol)
   Genes: k141_104_160 or k141_46_6 or k141_71_221

111. Ketoinositol reductase (INOSR)
   2-Inosose + H+ + NADPH → Myo-Inositol + NADP+  (cytosol)
   Genes: k141_104_264

112. B-galactosidase (LACZ), EC 3.2.1.108, 3.2.1.23
   H2O + Lactose → D-Galactose + D-Glucose  (cytosol)
   Genes: k141_131_87 or k141_48_48 or k141_72_34 or k141_90_53

113. B-galactosidase (LACZpp), EC 3.2.1.108, 3.2.1.23
   H2O + Lactose → D-Galactose + D-Glucose  (periplasm)
   Genes: k141_169_2

114. Lyxose isomerase (LYXI), EC 5.3.1.-
   L-Lyxose → L-Xylulose  (cytosol)
   Genes: k141_122_32

115. L-xylulokinase (XYLK2), EC 2.7.1.53
   ATP + L-Xylulose → ADP + H+ + L-Xylulose 5-phosphate  (cytosol)

116. L-xylulose 5-phosphate 3-epimerase (X5PL3E), EC 5.-.-.-, 5.1.3.22
   L-Xylulose 5-phosphate → L-Ribulose 5-phosphate  (cytosol)

117. Malate decarboxylating oxidoreductase (decarboxylating) (MALDDH), EC 1.1.1.83
   D-Malate + NAD+ → CO2 + NADH + Pyruvate  (cytosol)
   Genes: k141_171_7

118. D-mannonate hydrolyase (MNNH), EC 4.2.1.8
   D-Mannonate → 2-Dehydro-3-deoxy-D-gluconate + H2O  (cytosol)
   Genes: k141_51_105 or k141_95_93

119. 2-Oxobutanoate formate lyase (OBTFL), EC 2.3.1.54
   2-Oxobutanoate + CoA → Formate + Propanoyl-CoA  (cytosol)
   Genes: k141_51_96 or k141_51_97 or k141_71_10 or (k141_51_96 and k141_51_97)

120. Phosphoglycolate phosphatase (PGLYCP), EC 3.1.3.18
   2-Phosphoglycolate + H2O → Glycolate + Phosphate  (cytosol)
   Genes: k141_125_191 or k141_177_141 or k141_90_17

121. Glycolate oxidase (GLYCTO4)
   2-Demethylmenaquinone 8 + Glycolate → 2-Demethylmenaquinol 8 + Glyoxylate  (cytosol)

122. Phosphomannomutase (PMANM), EC 5.4.2.8
   D-Mannose 1-phosphate ⇌ D-Mannose 6-phosphate  (cytosol)
   Genes: k141_163_34 or k141_46_33

123. Mannose 6-phosphate phosphatase (MN6PP)
   H2O + D-Mannose 6-phosphate → D-Mannose + Phosphate  (cytosol)
   Genes: k141_104_151 or k141_51_56

124. Hexokinase (D-mannose:ATP) (HEX4), EC 2.7.1.1, 2.7.1.7
   ATP + D-Mannose → ADP + H+ + D-Mannose 6-phosphate  (cytosol)
   Genes: k141_158_3 or k141_42_95

125. Propane-1,2-diol:NADP+ 1-oxidoreductase (PPDOy), EC 1.1.1
   H+ + D-Lactaldehyde + NADPH → (R)-Propane-1,2-diol + NADP+  (cytosol)
   Genes: k141_95_40

126. Phosphopentomutase (PPM), EC 5.4.2.2, 5.4.2.7
   Alpha-D-Ribose 1-phosphate ⇌ Alpha-D-Ribose 5-phosphate  (cytosol)
   Genes: k141_163_34 or k141_46_33

127. Ribose 5-phosphate phosphatase (R5PP)
   H2O + Alpha-D-Ribose 5-phosphate → Phosphate + D-Ribose  (cytosol)
   Genes: k141_104_151 or k141_51_56

128. Ribokinase (RBK), EC 2.7.1.15
   ATP + D-Ribose → ADP + H+ + Alpha-D-Ribose 5-phosphate  (cytosol)
   Genes: k141_44_37 or k141_44_38

129. L-rhamnose isomerase (RMI), EC 5.3.1.14
   L-Rhamnose ⇌ L-Rhamnulose  (cytosol)
   Genes: k141_122_32

130. Rhamnulokinase (RMK), EC 2.7.1.5
   ATP + L-Rhamnulose → ADP + H+ + L-Rhamnulose 1-phosphate  (cytosol)
   Genes: k141_122_33

131. Sucrose hydrolyzing enzyme (SUCR), EC 2.4.1.10, 2.4.1.4, 2.4.1.9, 3.2.1.10, 3.2.1.20, 3.2.1.26, 3.2.1.48
   H2O + Sucrose → D-Fructose + D-Glucose  (cytosol)
   Genes: k141_122_104 or k141_129_5 or k141_92_27

132. Trehalose-6-phosphate hydrolase (TRE6PH), EC 3.2.1.122, 3.2.1.93
   H2O + Alpha,alpha'-Trehalose 6-phosphate → D-Glucose 6-phosphate + D-Glucose  (cytosol)
   Genes: k141_122_104 or k141_3_8

133. UDP-N-acetyl-D-glucosamine pyrophosphohydrolase (periplasm) (UACGAMPpp), EC 3.6.1.45
   H2O + UDP-N-acetyl-D-glucosamine → N-Acetyl-D-glucosamine 1-phosphate + 2 H+ + UMP  (periplasm)
   Genes: k141_158_13

134. N-acetyl-D-glucosamine 1-phosphatase (periplasm) (ACGAM1PPpp), EC 3.1.3.10
   N-Acetyl-D-glucosamine 1-phosphate + H2O → N-Acetyl-D-glucosamine + Phosphate  (periplasm)

135. Acyl-CoA dehydrogenase (pentanoyl-CoA) (VCOAD)
   FAD + Pentanoyl-CoA ⇌ FADH2 + Pent-2-enoyl-CoA  (cytosol)
   Genes: k141_171_58

136. Xylose isomerase (XYLI1), EC 5.3.1.5
   D-Xylose ⇌ D-Xylulose  (cytosol)
   Genes: k141_125_47

137. Xylulokinase (XYLK), EC 2.7.1.17
   ATP + D-Xylulose → ADP + H+ + D-Xylulose 5-phosphate  (cytosol)
   Genes: k141_125_48 or k141_137_25 or k141_177_20

138. Phenylacetate-CoA ligase (PACCOAL), EC 6.2.1.30
   ATP + CoA + Phenylacetic acid → AMP + Phenylacetyl-CoA + Diphosphate  (cytosol)
   Genes: k141_106_29

139. Phenylacetyl-CoA thioesterase (PACOAT)
   H2O + Phenylacetyl-CoA → CoA + H+ + Phenylacetic acid  (cytosol)

Genes: k141_51_75, k141_106_69, k141_46_6, k141_71_221, k141_104_30, k141_51_47, k141_122_104, k141_122_42, k141_60_17, k141_51_108, k141_125_213, k141_98_112, k141_118_12, k141_122_29, k141_98_83, k141_155_28, k141_95_94, k141_122_96, k141_162_26, k141_106_117, k141_154_13, k141_42_95, k141_79_10, k141_106_145, k141_137_24, k141_140_28, k141_14_6, k141_158_6, k141_15_37, k141_71_13, k141_106_115, k141_125_330, k141_95_40, k141_44_37, k141_44_38, k141_104_62, k141_177_18, k141_58_76, k141_88_60, k141_104_151, k141_51_56, k141_137_23, k141_129_5, k141_92_27, k141_88_16, k141_132_83, k141_137_9, k141_104_332, k141_104_335, k141_136_122, k141_23_21, k141_92_23, k141_106_147, k141_177_20, k141_20_81, k141_158_3, k141_129_7, k141_104_160, k141_109_5, k141_104_264, k141_131_87, k141_48_48, k141_72_34, k141_90_53, k141_169_2, k141_122_32, k141_171_7, k141_106_43, k141_137_6, k141_147_53, k141_170_4, k141_88_68, k141_88_66, k141_104_98, k141_122_98, k141_106_167, k141_52_59, k141_52_58, k141_88_49, k141_88_48, k141_51_105, k141_95_93, k141_3_8, k141_51_96, k141_51_97, k141_71_10, k141_23_57, k141_106_29, k141_104_155, k141_88_77, k141_125_191, k141_177_141, k141_90_17, k141_104_217, k141_163_34, k141_46_33, k141_88_12, k141_122_109, k141_118_9, k141_122_110, k141_122_33, k141_125_48, k141_137_25, k141_163_38, k141_122_30, k141_20_83, k141_52_64, k141_158_13, k141_108_3, k141_125_353, k141_56_3, k141_71_14, k141_171_58, k141_125_47